Valine, leucine and isoleucine degradation in Coprococcus comes (metagenomic species pangenome msp_0259)
Subsystem of Gut microbiome atlas model msp_0259, a genome-scale metabolic model of Coprococcus comes (metagenomic species pangenome msp_0259). It holds 6 reactions.
The model file names no subsystems; reactions are grouped by the subsystem or pathway that their identifiers have in BiGG, VMH, KEGG or MetaCyc, so a group may be only a fragment of its pathway.

1. L-Leucine:2-oxoglutarate aminotransferase, EC 2.6.1.42, 2.6.1.6, 2.6.1.67
   2-Oxoglutarate + L-Leucine ⇌ L-Glutamate + 4MOP  (cytosol)

2. L-Valine:2-oxoglutarate aminotransferase, EC 2.6.1.42, 2.6.1.6
   2-Oxoglutarate + L-Valine ⇌ L-Glutamate + 3-Methyl-2-oxobutanoate  (cytosol)

3. L-Isoleucine:2-oxoglutarate aminotransferase, EC 2.6.1.42
   2-Oxoglutarate + L-Isoleucine ⇌ L-Glutamate + 3MOP  (cytosol)

4. Propanoyl-CoA:carbon-dioxide ligase (ADP-forming), EC 6.4.1.3
   ATP + Propionyl-CoA + H2CO3 → ADP + Phosphate + H+ + D-methylmalonyl-CoA  (cytosol)

5. (R)-2-Methyl-3-oxopropanoyl-CoA 2-epimerase, EC 5.1.99.1
   L-methylmalonyl-CoA ⇌ D-methylmalonyl-CoA  (cytosol)

6. (S)-Methylmalonate semialdehyde:NAD+ oxidoreductase, EC 1.2.1.3
   H2O + NAD + 3-Oxo-2-methylpropanoate → NADH + 2 H+ + Methylmalonate  (cytosol)